# Carbon metabolism - Yersinia mollaretii
KEGG pathway ymo01200
Organism: Yersinia mollaretii (Prokaryotes > Bacteria > Enterobacteria > Yersinia)
Projected from a reference pathway through KEGG orthologs, so not all of it need apply to this organism.
Class: Pathway map

Carbon metabolism is the most basic aspect of life. This map presents an overall view of central carbon metabolism, where the number of carbons is shown for each compound denoted by a circle, excluding a cofactor (CoA, CoM, THF, or THMPT) that is replaced by an asterisk. The map contains carbon utilization pathways of glycolysis (map00010), pentose phosphate pathway (map00030), and citrate cycle (map00020), and six known carbon fixation pathways (map00710 and map00720) as well as some pathways of methane metabolism (map00680). The six carbon fixation pathways are: (1) reductive pentose phosphate cycle (Calvin cycle) in plants and cyanobacteria that perform oxygenic photosynthesis, (2) reductive citrate cycle in photosynthetic green sulfur bacteria and some chemolithoautotrophs, (3) 3-hydroxypropionate bi-cycle in photosynthetic green nonsulfur bacteria, two variants of 4-hydroxybutyrate pathways in Crenarchaeota called (4) hydroxypropionate-hydroxybutyrate cycle and (5) dicarboxylate-hydroxybutyrate cycle, and (6) reductive acetyl-CoA pathway in methanogenic bacteria.

[Pentose phosphate pathway (Pentose phosphate cycle) (module M00004, complete in this genome)]
Step 1: beta-D-Glucose 6-phosphate => D-Glucono-1,5-lactone 6-phosphate. beta-D-Glucose 6-phosphate + NADP+ <=> D-Glucono-1,5-lactone 6-phosphate + NADPH + H+ (R02736, EC 1.1.1.363, 1.1.1.49). Catalysed by glucose-6-phosphate 1-dehydrogenase: zwf (HRD69_16545). Alternatively: beta-D-Glucose 6-phosphate + NAD+ <=> D-Glucono-1,5-lactone 6-phosphate + NADH + H+ (R10907, EC 1.1.1.363). Catalysed by glucose-6-phosphate 1-dehydrogenase: zwf.
Step 2: D-Glucono-1,5-lactone 6-phosphate => 6-Phospho-D-gluconate. D-Glucono-1,5-lactone 6-phosphate + H2O <=> 6-Phospho-D-gluconate (R02035, EC 3.1.1.31). Catalysed by 6-phosphogluconolactonase: pgl (HRD69_12325).
Step 3: 6-Phospho-D-gluconate => D-Ribulose 5-phosphate. 6-Phospho-D-gluconate + NADP+ <=> D-Ribulose 5-phosphate + CO2 + NADPH + H+ (R01528, EC 1.1.1.44). Catalysed by 6-phosphogluconate dehydrogenase: gndA (HRD69_12940). Alternatively: 6-Phospho-D-gluconate + NAD+ <=> D-Ribulose 5-phosphate + CO2 + NADH + H+ (R10221, EC 1.1.1.343). Catalysed by 6-phosphogluconate dehydrogenase: gndA.
Step 4: D-Ribulose 5-phosphate <=> D-Xylulose 5-phosphate (R01529, EC 5.1.3.1). Catalysed by ribulose-phosphate 3-epimerase: rpe (HRD69_06615).
Step 5: From the product of step 3: D-Ribulose 5-phosphate <=> D-Ribose 5-phosphate. D-Ribose 5-phosphate <=> D-Ribulose 5-phosphate (R01056, EC 5.3.1.6). Catalysed by ribose 5-phosphate isomerase A: rpiA (HRD69_00865); ribose 5-phosphate isomerase B: rpiB (HRD69_09580).
Step 6: D-Ribose 5-phosphate + D-Xylulose 5-phosphate <=> Sedoheptulose 7-phosphate + D-Glyceraldehyde 3-phosphate. Sedoheptulose 7-phosphate + D-Glyceraldehyde 3-phosphate <=> D-Ribose 5-phosphate + D-Xylulose 5-phosphate (R01641, EC 2.2.1.1). Catalysed by transketolase: tkt (HRD69_00905), HRD69_09930, HRD69_09935.
Step 7: Sedoheptulose 7-phosphate + D-Glyceraldehyde 3-phosphate <=> D-Erythrose 4-phosphate + D-Fructose 6-phosphate (R08575, EC 2.2.1.2). Catalysed by transaldolase: tal (HRD69_08765), HRD69_11015.
Step 8: D-Erythrose 4-phosphate + D-Xylulose 5-phosphate <=> D-Fructose 6-phosphate + D-Glyceraldehyde 3-phosphate. D-Fructose 6-phosphate + D-Glyceraldehyde 3-phosphate <=> D-Erythrose 4-phosphate + D-Xylulose 5-phosphate (R01067, EC 2.2.1.1). Catalysed by transketolase: tkt, HRD69_09930, HRD69_09935.
Step 9: D-Fructose 6-phosphate <=> alpha-D-Glucose 6-phosphate. alpha-D-Glucose 6-phosphate <=> D-Fructose 6-phosphate (R13199, EC 5.3.1.9). Catalysed by glucose-6-phosphate isomerase: pgi (HRD69_03540).
Step 10: alpha-D-Glucose 6-phosphate <=> beta-D-Glucose 6-phosphate (R02739, EC 5.3.1.9). Catalysed by glucose-6-phosphate isomerase: pgi.

[Glycolysis (Embden-Meyerhof pathway), glucose => pyruvate (module M00001, complete in this genome)]
Step 1: alpha-D-Glucose => alpha-D-Glucose 6-phosphate. ATP + alpha-D-Glucose <=> ADP + alpha-D-Glucose 6-phosphate (R01786, EC 2.7.1.2). Catalysed by glucokinase: glk (HRD69_19030).
Step 2: alpha-D-Glucose 6-phosphate <=> D-Fructose 6-phosphate. Reaction R13199 (pgi), as in step 9 of module M00004.
Step 3: D-Fructose 6-phosphate => D-Fructose 1,6-bisphosphate. ATP + D-Fructose 6-phosphate <=> ADP + D-Fructose 1,6-bisphosphate (R00756, EC 2.7.1.11). Catalysed by 6-phosphofructokinase 1: pfkA (HRD69_04870).
Step 4: D-Fructose 1,6-bisphosphate <=> Glycerone phosphate + D-Glyceraldehyde 3-phosphate (R01068, EC 4.1.2.13). Catalysed by fructose-bisphosphate aldolase, class II: fbaA (HRD69_00890).
Step 5: Glycerone phosphate <=> D-Glyceraldehyde 3-phosphate. D-Glyceraldehyde 3-phosphate <=> Glycerone phosphate (R01015, EC 5.3.1.1). Catalysed by triosephosphate isomerase (TIM): tpiA (HRD69_04860).
Step 6: D-Glyceraldehyde 3-phosphate <=> 3-Phospho-D-glyceroyl phosphate. D-Glyceraldehyde 3-phosphate + Orthophosphate + NAD+ <=> 3-Phospho-D-glyceroyl phosphate + NADH + H+ (R01061, EC 1.2.1.12). Catalysed by glyceraldehyde 3-phosphate dehydrogenase (phosphorylating): gapA (HRD69_14930).
Step 7: 3-Phospho-D-glyceroyl phosphate <=> 3-Phospho-D-glycerate. ATP + 3-Phospho-D-glycerate <=> ADP + 3-Phospho-D-glyceroyl phosphate (R01512, EC 2.7.2.3). Catalysed by phosphoglycerate kinase: pgk (HRD69_00895).
Step 8: 3-Phospho-D-glycerate <=> 2-Phospho-D-glycerate. 2-Phospho-D-glycerate <=> 3-Phospho-D-glycerate (R01518, EC 5.4.2.11, 5.4.2.12). Catalysed by 2,3-bisphosphoglycerate-dependent phosphoglycerate mutase: gpmA (HRD69_11715); 2,3-bisphosphoglycerate-independent phosphoglycerate mutase: gpmM (HRD69_04930); 2,3-bisphosphoglycerate-dependent phosphoglycerate mutase: gpmB (HRD69_08720).
Step 9: 2-Phospho-D-glycerate <=> Phosphoenolpyruvate. 2-Phospho-D-glycerate <=> Phosphoenolpyruvate + H2O (R00658, EC 4.2.1.11). Catalysed by enolase 1/2/3: eno (HRD69_09500).
Step 10: Phosphoenolpyruvate => Pyruvate. ATP + Pyruvate <=> ADP + Phosphoenolpyruvate (R00200, EC 2.7.1.40). Catalysed by pyruvate kinase: pykF (HRD69_16285), pyk (HRD69_16555).

[Citrate cycle (TCA cycle, Krebs cycle) (module M00009, complete in this genome)]
Step 1: Acetyl-CoA + Oxaloacetate <=> Citrate. Citrate + CoA <=> Acetyl-CoA + H2O + Oxaloacetate (R00351, EC 2.3.3.1). Catalysed by citrate synthase: HRD69_11565.
Step 2: Citrate => Isocitrate. Citrate <=> cis-Aconitate + H2O (R01325, EC 4.2.1.3). Catalysed by aconitate hydratase: acnA (HRD69_15285); aconitate hydratase 2 / 2-methylisocitrate dehydratase: acnB (HRD69_09240). Then: Isocitrate <=> cis-Aconitate + H2O (R01900, EC 4.2.1.3). Catalysed by aconitate hydratase: acnA; aconitate hydratase 2 / 2-methylisocitrate dehydratase: acnB. Alternatively: Citrate <=> Isocitrate (R01324, EC 4.2.1.3). Catalysed by aconitate hydratase: acnA; aconitate hydratase 2 / 2-methylisocitrate dehydratase: acnB.
Step 3: Isocitrate => 2-Oxoglutarate. Isocitrate + NADP+ <=> Oxalosuccinate + NADPH + H+ (R01899, EC 1.1.1.42). Catalysed by isocitrate dehydrogenase: icd (HRD69_17135). Then: Oxalosuccinate <=> 2-Oxoglutarate + CO2 (R00268, EC 1.1.1.42). Catalysed by isocitrate dehydrogenase: icd. Alternatively: Isocitrate + NADP+ <=> 2-Oxoglutarate + CO2 + NADPH + H+ (R00267, EC 1.1.1.42). Catalysed by isocitrate dehydrogenase: icd.
Step 4: 2-Oxoglutarate + Enzyme N6-(lipoyl)lysine => [Dihydrolipoyllysine-residue succinyltransferase] S-succinyldihydrolipoyllysine. 2-Oxoglutarate + Thiamin diphosphate <=> 3-Carboxy-1-hydroxypropyl-ThPP + CO2 (R00621, EC 1.2.4.2). Catalysed by 2-oxoglutarate dehydrogenase E1 component: sucA (HRD69_11590). Then: 3-Carboxy-1-hydroxypropyl-ThPP + Enzyme N6-(lipoyl)lysine <=> [Dihydrolipoyllysine-residue succinyltransferase] S-succinyldihydrolipoyllysine + Thiamin diphosphate (R03316, EC 1.2.4.2). Catalysed by 2-oxoglutarate dehydrogenase E1 component: sucA. Alternatively: 2-Oxoglutarate + Enzyme N6-(lipoyl)lysine <=> [Dihydrolipoyllysine-residue succinyltransferase] S-succinyldihydrolipoyllysine + CO2 (R01700, EC 1.2.4.2). Catalysed by 2-oxoglutarate dehydrogenase E1 component: sucA.
Step 5: [Dihydrolipoyllysine-residue succinyltransferase] S-succinyldihydrolipoyllysine => Succinyl-CoA + Enzyme N6-(dihydrolipoyl)lysine. Succinyl-CoA + Enzyme N6-(dihydrolipoyl)lysine <=> CoA + [Dihydrolipoyllysine-residue succinyltransferase] S-succinyldihydrolipoyllysine (R02570, EC 2.3.1.61). Catalysed by 2-oxoglutarate dehydrogenase E2 component (dihydrolipoamide succinyltransferase): odhB (HRD69_11595).
Step 6: Enzyme N6-(dihydrolipoyl)lysine => Enzyme N6-(lipoyl)lysine. Enzyme N6-(dihydrolipoyl)lysine + NAD+ <=> Enzyme N6-(lipoyl)lysine + NADH + H+ (R07618, EC 1.8.1.4). Catalysed by dihydrolipoyl dehydrogenase: HRD69_04670, lpdA (HRD69_09225).
Step 7: Succinyl-CoA <=> Succinate. ATP + Succinate + CoA <=> ADP + Orthophosphate + Succinyl-CoA (R00405, EC 6.2.1.5). Catalysed by succinyl-CoA synthetase alpha subunit: sucD (HRD69_11605); succinyl-CoA synthetase beta subunit: sucC (HRD69_11600).
Step 8: Succinate <=> Fumarate. Quinone + Succinate <=> Hydroquinone + Fumarate (R02164, EC 1.3.5.1). Catalysed by succinate dehydrogenase flavoprotein subunit: sdhA (HRD69_11580); succinate dehydrogenase iron-sulfur subunit: HRD69_11585; succinate dehydrogenase cytochrome b subunit: sdhC (HRD69_11570); succinate dehydrogenase membrane anchor subunit: sdhD (HRD69_11575); succinate dehydrogenase flavoprotein subunit: frdA (HRD69_07680); succinate dehydrogenase iron-sulfur subunit: HRD69_07675; succinate dehydrogenase subunit C: frdC (HRD69_07670); succinate dehydrogenase subunit D: frdD (HRD69_07665).
Step 9: Fumarate <=> (S)-Malate. (S)-Malate <=> Fumarate + H2O (R01082, EC 4.2.1.2). Catalysed by fumarate hydratase, class I: HRD69_09905; fumarate hydratase, class II: fumC (HRD69_15590).
Step 10: (S)-Malate <=> Oxaloacetate. (S)-Malate + NAD+ <=> Oxaloacetate + NADH + H+ (R00342, EC 1.1.1.37). Catalysed by malate dehydrogenase: mdh (HRD69_07935).

[Glyoxylate cycle (module M00012, complete in this genome)]
Step 1: Acetyl-CoA + Oxaloacetate <=> Citrate. Reaction R00351 (HRD69_11565), as in step 1 of module M00009.
Step 2: Citrate => cis-Aconitate. Reaction R01325 (acnA, acnB), as in step 2 of module M00009.
Step 3: cis-Aconitate => Isocitrate. Reaction R01900 (acnA, acnB), as in step 2 of module M00009.
Step 4: Isocitrate => Glyoxylate. Isocitrate <=> Succinate + Glyoxylate (R00479, EC 4.1.3.1). Catalysed by isocitrate/methylisocitrate lyase: aceA (HRD69_03565).
Step 5: Acetyl-CoA + Glyoxylate <=> (S)-Malate. (S)-Malate + CoA <=> Acetyl-CoA + H2O + Glyoxylate (R00472, EC 2.3.3.9). Catalysed by malate synthase: aceB (HRD69_03570).
Step 6: (S)-Malate <=> Oxaloacetate. Reaction R00342 (mdh), as in step 10 of module M00009.

[Entner-Doudoroff pathway, glucose-6P => glyceraldehyde-3P + pyruvate (module M00008, complete in this genome)]
Step 1: beta-D-Glucose 6-phosphate => D-Glucono-1,5-lactone 6-phosphate. Reaction R02736 (zwf), as in step 1 of module M00004.
Step 2: D-Glucono-1,5-lactone 6-phosphate => 6-Phospho-D-gluconate. Reaction R02035 (pgl), as in step 2 of module M00004.
Step 3: 6-Phospho-D-gluconate => 2-Dehydro-3-deoxy-6-phospho-D-gluconate. 6-Phospho-D-gluconate <=> 2-Dehydro-3-deoxy-6-phospho-D-gluconate + H2O (R02036, EC 4.2.1.12). Catalysed by phosphogluconate dehydratase: HRD69_11960.
Step 4: 2-Dehydro-3-deoxy-6-phospho-D-gluconate <=> D-Glyceraldehyde 3-phosphate + Pyruvate (R05605, EC 4.1.2.14). Catalysed by 2-dehydro-3-deoxyphosphogluconate aldolase / (4S)-4-hydroxy-2-oxoglutarate aldolase: HRD69_16540.

[Glycine cleavage system (module M00621, complete in this genome)]
Step 1: Glycine + Lipoylprotein <=> [Protein]-S8-aminomethyldihydrolipoyllysine + CO2 (R03425, EC 1.4.4.2). Catalysed by glycine cleavage system P protein (glycine dehydrogenase): gcvP (HRD69_00810).
Step 2: [Protein]-S8-aminomethyldihydrolipoyllysine + Tetrahydrofolate <=> Dihydrolipoylprotein + 5,10-Methylenetetrahydrofolate + Ammonia (R04125, EC 2.1.2.10). Catalysed by glycine cleavage system T protein (aminomethyltransferase): gcvT (HRD69_00820).
Step 3: Dihydrolipoylprotein => Lipoylprotein. Dihydrolipoylprotein + NAD+ <=> Lipoylprotein + NADH + H+ (R03815, EC 1.8.1.4). Catalysed by dihydrolipoyl dehydrogenase: HRD69_04670, lpdA.
Step 4: From the substrate of step 2: Glycine + Tetrahydrofolate => Ammonia + 5,10-Methylenetetrahydrofolate. Glycine + Tetrahydrofolate + NAD+ <=> 5,10-Methylenetetrahydrofolate + Ammonia + CO2 + NADH + H+ (R01221, EC 1.4.1.27). Catalysed by glycine cleavage system P protein (glycine dehydrogenase): gcvP; dihydrolipoyl dehydrogenase: HRD69_04670, lpdA; glycine cleavage system T protein (aminomethyltransferase): gcvT; glycine cleavage system H protein: gcvH (HRD69_00815).

[Serine biosynthesis, glycerate-3P => serine (module M00020, complete in this genome)]
Step 1: 3-Phospho-D-glycerate => 3-Phosphonooxypyruvate. 3-Phospho-D-glycerate + NAD+ <=> 3-Phosphonooxypyruvate + NADH + H+ (R01513, EC 1.1.1.95). Catalysed by D-3-phosphoglycerate dehydrogenase / 2-oxoglutarate reductase: serA (HRD69_00860).
Step 2: 3-Phosphonooxypyruvate => O-Phospho-L-serine. O-Phospho-L-serine + 2-Oxoglutarate <=> 3-Phosphonooxypyruvate + L-Glutamate (R04173, EC 2.6.1.52). Catalysed by phosphoserine aminotransferase: serC (HRD69_18000).
Step 3: O-Phospho-L-serine => L-Serine. O-Phospho-L-serine + H2O <=> L-Serine + Orthophosphate (R00582, EC 3.1.3.3). Catalysed by phosphoserine phosphatase: serB (HRD69_08650).

[Pyruvate oxidation, pyruvate => acetyl-CoA (module M00307, complete in this genome)]
Step 1: Pyruvate + Thiamin diphosphate => 2-(alpha-Hydroxyethyl)thiamine diphosphate. Pyruvate + Thiamin diphosphate <=> 2-(alpha-Hydroxyethyl)thiamine diphosphate + CO2 (R00014, EC 1.2.4.1). Catalysed by pyruvate dehydrogenase E1 component: aceE (HRD69_09215).
Step 2: 2-(alpha-Hydroxyethyl)thiamine diphosphate + Enzyme N6-(lipoyl)lysine <=> [Dihydrolipoyllysine-residue acetyltransferase] S-acetyldihydrolipoyllysine + Thiamin diphosphate (R03270, EC 1.2.4.1). Catalysed by pyruvate dehydrogenase E1 component: aceE.
Step 3: [Dihydrolipoyllysine-residue acetyltransferase] S-acetyldihydrolipoyllysine => Acetyl-CoA + Enzyme N6-(dihydrolipoyl)lysine. Acetyl-CoA + Enzyme N6-(dihydrolipoyl)lysine <=> CoA + [Dihydrolipoyllysine-residue acetyltransferase] S-acetyldihydrolipoyllysine (R02569, EC 2.3.1.12). Catalysed by pyruvate dehydrogenase E2 component (dihydrolipoyllysine-residue acetyltransferase): aceF (HRD69_09220).
  Alternative to steps 1-3: Pyruvate => Acetyl-CoA. Pyruvate + CoA + NAD+ <=> Acetyl-CoA + CO2 + NADH + H+ (R00209, EC 1.2.1.104). Catalysed by pyruvate dehydrogenase E1 component: aceE; dihydrolipoyl dehydrogenase: HRD69_04670, lpdA; pyruvate dehydrogenase E2 component (dihydrolipoyllysine-residue acetyltransferase): aceF. Alternatively: 2 Reduced ferredoxin + Acetyl-CoA + CO2 + 2 H+ <=> 2 Oxidized ferredoxin + Pyruvate + CoA (R01196, EC 1.2.7.1). Catalysed by pyruvate-ferredoxin/flavodoxin oxidoreductase: nifJ (HRD69_15990). Alternatively: Pyruvate + CoA + Oxidized flavodoxin <=> Acetyl-CoA + CO2 + Reduced flavodoxin (R10866, EC 1.2.8.1). Catalysed by pyruvate-ferredoxin/flavodoxin oxidoreductase: nifJ.
Step 4: Enzyme N6-(dihydrolipoyl)lysine => Enzyme N6-(lipoyl)lysine. Reaction R07618 (HRD69_04670, lpdA), as in step 6 of module M00009.

[Cysteine biosynthesis, serine => cysteine (module M00021, complete in this genome)]
Step 1: L-Serine => O-Acetyl-L-serine. L-Serine + Acetyl-CoA <=> O-Acetyl-L-serine + CoA (R00586, EC 2.3.1.30). Catalysed by serine O-acetyltransferase: cysE (HRD69_04905).
Step 2: O-Acetyl-L-serine + Hydrogen sulfide => L-Cysteine. O-Acetyl-L-serine + Hydrogen sulfide <=> L-Cysteine + Acetate (R00897, EC 2.5.1.47). Catalysed by cysteine synthase: HRD69_10675, cysK (HRD69_19145).

[Phosphate acetyltransferase-acetate kinase pathway, acetyl-CoA => acetate (module M00579, complete in this genome)]
Step 1: Acetyl-CoA <=> Acetyl phosphate. Acetyl-CoA + Orthophosphate <=> CoA + Acetyl phosphate (R00230, EC 2.3.1.8). Catalysed by phosphate acetyltransferase: pta (HRD69_11800).
Step 2: Acetyl phosphate <=> Acetate. ATP + Acetate <=> ADP + Acetyl phosphate (R00315, EC 2.7.2.1). Catalysed by acetate kinase: ackA (HRD69_11805).

[Reductive pentose phosphate cycle (Calvin cycle) (module M00165, partly present)]
Step 1: CO2 + D-Ribulose 1,5-bisphosphate => 3-Phospho-D-glycerate. Reaction R00024. No gene is listed for this step.
Step 2: 3-Phospho-D-glycerate <=> 3-Phospho-D-glyceroyl phosphate. Reaction R01512 (pgk), as in step 7 of module M00001.
Step 3: 3-Phospho-D-glyceroyl phosphate <=> D-Glyceraldehyde 3-phosphate. Reaction R01061 (gapA), as in step 6 of module M00001.
Step 4: D-Glyceraldehyde 3-phosphate <=> Glycerone phosphate. Reaction R01015 (tpiA), as in step 5 of module M00001.
Step 5: D-Glyceraldehyde 3-phosphate + Glycerone phosphate <=> D-Fructose 1,6-bisphosphate. Reaction R01068 (fbaA), as in step 4 of module M00001.
Step 6: D-Fructose 1,6-bisphosphate => D-Fructose 6-phosphate. D-Fructose 1,6-bisphosphate + H2O <=> D-Fructose 6-phosphate + Orthophosphate (R00762, EC 3.1.3.11). Catalysed by fructose-1,6-bisphosphatase II: glpX (HRD69_04765); fructose-1,6-bisphosphatase I: fbp (HRD69_07915).
Step 7: D-Fructose 6-phosphate + D-Glyceraldehyde 3-phosphate <=> D-Erythrose 4-phosphate + D-Xylulose 5-phosphate. Reaction R01067 (tkt, HRD69_09930, HRD69_09935), as in step 8 of module M00004.
Step 8: D-Erythrose 4-phosphate + Glycerone phosphate => Sedoheptulose 1,7-bisphosphate. Sedoheptulose 1,7-bisphosphate <=> Glycerone phosphate + D-Erythrose 4-phosphate (R01829, EC 4.1.2.13). Catalysed by fructose-bisphosphate aldolase, class II: fbaA.
Step 9: From the product of step 7: D-Erythrose 4-phosphate + D-Fructose 6-phosphate <=> Sedoheptulose 7-phosphate + D-Glyceraldehyde 3-phosphate. Reaction R08575 (tal, HRD69_11015), as in step 7 of module M00004.
Step 10: From the product of step 8: Sedoheptulose 1,7-bisphosphate => Sedoheptulose 7-phosphate. Reaction R01845. No gene is listed for this step.
Step 11: Sedoheptulose 7-phosphate + D-Glyceraldehyde 3-phosphate <=> D-Ribose 5-phosphate + D-Xylulose 5-phosphate. Reaction R01641 (tkt, HRD69_09930, HRD69_09935), as in step 6 of module M00004.
Step 12: D-Ribose 5-phosphate <=> D-Ribulose 5-phosphate. Reaction R01056 (rpiA, rpiB), as in step 5 of module M00004.
Step 13: From the product of step 11: D-Xylulose 5-phosphate <=> D-Ribulose 5-phosphate. Reaction R01529 (rpe), as in step 4 of module M00004.
Step 14: D-Ribulose 5-phosphate => D-Ribulose 1,5-bisphosphate. ATP + D-Ribulose 5-phosphate <=> ADP + D-Ribulose 1,5-bisphosphate (R01523, EC 2.7.1.19). Catalysed by phosphoribulokinase: HRD69_06715.

[Reductive citrate cycle (Arnon-Buchanan cycle) (module M00173, partly present)]
Step 1: Acetyl-CoA <=> Pyruvate. Reaction R01196 (nifJ), as in the alternative to steps 1-3 of module M00307. Alternatively: Reaction R10866 (nifJ), as in the alternative to steps 1-3 of module M00307.
Step 2: Pyruvate => Phosphoenolpyruvate. ATP + Pyruvate + H2O <=> AMP + Phosphoenolpyruvate + Orthophosphate (R00199, EC 2.7.9.2). Catalysed by pyruvate, water dikinase: ppsA (HRD69_16350).
Step 3: Phosphoenolpyruvate => Oxaloacetate. Orthophosphate + Oxaloacetate <=> H2O + Phosphoenolpyruvate + CO2 (R00345, EC 4.1.1.31). Catalysed by phosphoenolpyruvate carboxylase: ppc (HRD69_04750).
Step 4: Oxaloacetate <=> (S)-Malate. Reaction R00342 (mdh), as in step 10 of module M00009.
Step 5: (S)-Malate <=> Fumarate. Reaction R01082 (HRD69_09905, fumC), as in step 9 of module M00009.
Step 6: Fumarate <=> Succinate. Reaction R02164 (sdhA, HRD69_11585, sdhC, sdhD, frdA, HRD69_07675, frdC, frdD), as in step 8 of module M00009.
Step 7: Succinate <=> Succinyl-CoA. Reaction R00405 (sucD, sucC), as in step 7 of module M00009.
Step 8: Succinyl-CoA <=> 2-Oxoglutarate. Reaction R01197. No gene is listed for this step.
Step 9: 2-Oxoglutarate <=> Isocitrate. Reaction R00267 (icd), as in step 3 of module M00009.
Step 10: Isocitrate => cis-Aconitate. Reaction R01900 (acnA, acnB), as in step 2 of module M00009.
Step 11: cis-Aconitate => Citrate. Reaction R01325 (acnA, acnB), as in step 2 of module M00009.
Step 12: Citrate => (3S)-Citryl-CoA. Reaction R01322. No gene is listed for this step.
Step 13: (3S)-Citryl-CoA => Oxaloacetate + Acetyl-CoA. Reaction R00354. No gene is listed for this step.

[Further reactions]
  Acetyl-CoA => Malonyl-CoA. ATP + Acetyl-CoA + HCO3- <=> ADP + Orthophosphate + Malonyl-CoA (R00742, EC 6.4.1.2). Catalysed by acetyl-CoA carboxylase, biotin carboxylase subunit: accC (HRD69_03270); acetyl-CoA carboxylase carboxyl transferase subunit alpha: accA (HRD69_00325); acetyl-CoA carboxylase carboxyl transferase subunit beta: accD (HRD69_12250); acetyl-CoA carboxylase biotin carboxyl carrier protein: accB (HRD69_03265).
  3-Hydroxypropionyl-CoA => Propenoyl-CoA. 3-Hydroxypropionyl-CoA <=> Propenoyl-CoA + H2O (R03045, EC 4.2.1.17). Catalysed by 3-hydroxyacyl-CoA dehydrogenase / enoyl-CoA hydratase / 3-hydroxybutyryl-CoA epimerase: fadJ (HRD69_18705); 3-hydroxyacyl-CoA dehydrogenase / enoyl-CoA hydratase / 3-hydroxybutyryl-CoA epimerase / enoyl-CoA isomerase: fadB (HRD69_03830).
  (R)-Methylmalonyl-CoA <=> Succinyl-CoA (R00833, EC 5.4.99.2). Catalysed by methylmalonyl-CoA mutase: scpA (HRD69_14740).
  Crotonoyl-CoA <=> (S)-3-Hydroxybutanoyl-CoA. (S)-3-Hydroxybutanoyl-CoA <=> Crotonoyl-CoA + H2O (R03026, EC 4.2.1.17). Catalysed by 3-hydroxyacyl-CoA dehydrogenase / enoyl-CoA hydratase / 3-hydroxybutyryl-CoA epimerase: fadJ; 3-hydroxyacyl-CoA dehydrogenase / enoyl-CoA hydratase / 3-hydroxybutyryl-CoA epimerase / enoyl-CoA isomerase: fadB.
  (S)-3-Hydroxybutanoyl-CoA <=> Acetoacetyl-CoA. (S)-3-Hydroxybutanoyl-CoA + NAD+ <=> Acetoacetyl-CoA + NADH + H+ (R01975, EC 1.1.1.35). Catalysed by 3-hydroxyacyl-CoA dehydrogenase / enoyl-CoA hydratase / 3-hydroxybutyryl-CoA epimerase: fadJ; 3-hydroxyacyl-CoA dehydrogenase / enoyl-CoA hydratase / 3-hydroxybutyryl-CoA epimerase / enoyl-CoA isomerase: fadB.
  Hydrogen peroxide => Oxygen. 2 Hydrogen peroxide <=> Oxygen + 2 H2O (R00009, EC 1.11.1.6). Catalysed by catalase: HRD69_12015.
  Glycine => L-Serine. 5,10-Methylenetetrahydrofolate + Glycine + H2O <=> Tetrahydrofolate + L-Serine (R00945, EC 2.1.2.1). Catalysed by glycine hydroxymethyltransferase: HRD69_20020.
  (S)-Malate <=> Pyruvate. (S)-Malate + NAD+ <=> Pyruvate + CO2 + NADH + H+ (R00214, EC 1.1.1.38). Catalysed by malate dehydrogenase (oxaloacetate-decarboxylating): HRD69_12860.
  Acetate => Acetyl-CoA. ATP + Acetate + CoA <=> AMP + Diphosphate + Acetyl-CoA (R00235, EC 6.2.1.1). Catalysed by acetyl-CoA synthetase: acs (HRD69_07090).
  CO2 => Formate. CO2 + Hydrogen <=> Formate (R12754, EC 1.17.98.5). Catalysed by formate dehydrogenase (hydrogenase) / hydrogen-dependent carbon dioxide reductase: fdhF (HRD69_07595), fdhF (HRD69_12780).
  Formate + Tetrahydrofolate => 10-Formyltetrahydrofolate. Tetrahydrofolate + Formate + ATP <=> ADP + Orthophosphate + 10-Formyltetrahydrofolate (R00943, EC 6.3.4.3). Catalysed by formate--tetrahydrofolate ligase: HRD69_15490.
  10-Formyltetrahydrofolate => 5,10-Methenyltetrahydrofolate. 5,10-Methenyltetrahydrofolate + H2O <=> 10-Formyltetrahydrofolate + H+ (R01655, EC 3.5.4.9). Catalysed by methylenetetrahydrofolate dehydrogenase (NADP+) / methenyltetrahydrofolate cyclohydrolase: folD (HRD69_11140).
  5,10-Methenyltetrahydrofolate => 5,10-Methylenetetrahydrofolate. 5,10-Methylenetetrahydrofolate + NADP+ <=> 5,10-Methenyltetrahydrofolate + NADPH (R01220, EC 1.5.1.5). Catalysed by methylenetetrahydrofolate dehydrogenase (NADP+) / methenyltetrahydrofolate cyclohydrolase: folD.
  5,10-Methylenetetrahydrofolate => 5-Methyltetrahydrofolate. 5-Methyltetrahydrofolate + NAD+ <=> 5,10-Methylenetetrahydrofolate + NADH + H+ (R07168, EC 1.5.1.54). Catalysed by methylenetetrahydrofolate reductase (NADH): metF (HRD69_04845).
  3-Oxopropanoate => Acetyl-CoA. 3-Oxopropanoate + CoA + NAD+ <=> Acetyl-CoA + CO2 + NADH + H+ (R00705, EC 1.2.1.18, 1.2.1.27). Catalysed by malonate-semialdehyde dehydrogenase (acetylating) / methylmalonate-semialdehyde dehydrogenase: HRD69_06300.
  3-Oxopropanoate => Acetyl-CoA. 3-Oxopropanoate + CoA + NADP+ <=> Acetyl-CoA + CO2 + NADPH + H+ (R00706, EC 1.2.1.18). Catalysed by malonate-semialdehyde dehydrogenase (acetylating) / methylmalonate-semialdehyde dehydrogenase: HRD69_06300.
  2-Dehydro-3-deoxy-D-gluconate => 2-Dehydro-3-deoxy-6-phospho-D-gluconate. ATP + 2-Dehydro-3-deoxy-D-gluconate <=> ADP + 2-Dehydro-3-deoxy-6-phospho-D-gluconate (R01541, EC 2.7.1.45). Catalysed by 2-dehydro-3-deoxygluconokinase: HRD69_06155.
  Oxaloacetate => Phosphoenolpyruvate. ATP + Oxaloacetate <=> ADP + Phosphoenolpyruvate + CO2 (R00341, EC 4.1.1.49). Catalysed by phosphoenolpyruvate carboxykinase (ATP): pckA (HRD69_06535).
  (S)-Malate <=> Pyruvate + CO2. (S)-Malate + NADP+ <=> Pyruvate + CO2 + NADPH + H+ (R00216, EC 1.1.1.40). Catalysed by malate dehydrogenase (oxaloacetate-decarboxylating)(NADP+): maeB (HRD69_19320).
  D-Ribose 5-phosphate <=> 5-Phospho-alpha-D-ribose 1-diphosphate. ATP + D-Ribose 5-phosphate <=> AMP + 5-Phospho-alpha-D-ribose 1-diphosphate (R01049, EC 2.7.6.1). Catalysed by ribose-phosphate pyrophosphokinase: prs (HRD69_16770).
  (Z)-But-2-ene-1,2,3-tricarboxylate <=> (2S,3R)-3-Hydroxybutane-1,2,3-tricarboxylate. (2S,3R)-3-Hydroxybutane-1,2,3-tricarboxylate <=> (Z)-But-2-ene-1,2,3-tricarboxylate + H2O (R04425, EC 4.2.1.99). Catalysed by aconitate hydratase 2 / 2-methylisocitrate dehydratase: acnB; aconitate hydratase A / 2-methylisocitrate dehydratase: acnA.
  Crotonoyl-CoA => Butanoyl-CoA. Butanoyl-CoA + NAD+ <=> Crotonoyl-CoA + NADH + H+ (R01171, EC 1.3.1.44). Catalysed by enoyl-[acyl-carrier protein] reductase / trans-2-enoyl-CoA reductase (NAD+): HRD69_05575.
  2-Oxoglutarate => Succinyl-CoA. 2-Oxoglutarate + CoA + NAD+ <=> Succinyl-CoA + CO2 + NADH + H+ (R08549, EC 1.2.1.105). Catalysed by 2-oxoglutarate dehydrogenase E1 component: sucA; dihydrolipoyl dehydrogenase: HRD69_04670, lpdA; 2-oxoglutarate dehydrogenase E2 component (dihydrolipoamide succinyltransferase): odhB.
  alpha-D-Glucose 6-phosphate <=> beta-D-Fructose 6-phosphate (R02740, EC 5.3.1.9). Catalysed by glucose-6-phosphate isomerase: pgi.
  L-Serine => Ammonia + Pyruvate. L-Serine <=> Pyruvate + Ammonia (R00220, EC 4.3.1.17, 4.3.1.19). Catalysed by L-serine dehydratase: HRD69_14390, HRD69_18270; threonine dehydratase: ilvA (HRD69_04530), HRD69_05635.
  Formate => CO2. Formate + NAD+ <=> H+ + CO2 + NADH (R00519, EC 1.17.1.9). Catalysed by formate dehydrogenase major subunit: fdnG (HRD69_05845); formate dehydrogenase iron-sulfur subunit: fdxH (HRD69_05850); formate dehydrogenase subunit gamma: fdoI (HRD69_05855).
  D-Gluconic acid => 6-Phospho-D-gluconate. ATP + D-Gluconic acid <=> ADP + 6-Phospho-D-gluconate (R01737, EC 2.7.1.12). Catalysed by gluconokinase: HRD69_06355, HRD69_11930.
  Formaldehyde => Formate. S-Formylglutathione + H2O <=> Formate + Glutathione (R00527, EC 3.1.2.12). Catalysed by S-formylglutathione hydrolase: fghA (HRD69_12725).
  Formaldehyde => Formate. S-(Hydroxymethyl)glutathione + NAD+ <=> S-Formylglutathione + NADH + H+ (R06983, EC 1.1.1.284). Catalysed by S-(hydroxymethyl)glutathione dehydrogenase / alcohol dehydrogenase: HRD69_12730.

[Modules complete in this genome]
  Serine biosynthesis, glycerate-3P => serine (M00020)
  Cysteine biosynthesis, serine => cysteine (M00021)
  Citrate cycle, first carbon oxidation, oxaloacetate => 2-oxoglutarate (M00010)
  Citrate cycle, second carbon oxidation, 2-oxoglutarate => oxaloacetate (M00011)
  Glyoxylate cycle (M00012)
  Glycolysis, core module involving three-carbon compounds (M00002)
  Pentose phosphate pathway (Pentose phosphate cycle) (M00004)
  PRPP biosynthesis, ribose-5P => PRPP (M00005)
  Pentose phosphate pathway, oxidative phase, glucose-6P => ribulose-5P (M00006)
  Glycolysis (Embden-Meyerhof pathway), glucose => pyruvate (M00001)
  Pentose phosphate pathway, non-oxidative phase, fructose-6P => ribose-5P (M00007)
  Entner-Doudoroff pathway, glucose-6P => glyceraldehyde-3P + pyruvate (M00008)
  Citrate cycle (TCA cycle, Krebs cycle) (M00009)
  Glycine cleavage system (M00621)
  Phosphate acetyltransferase-acetate kinase pathway, acetyl-CoA => acetate (M00579)
  CAM (Crassulacean acid metabolism), dark (M00168)
  Pyruvate oxidation, pyruvate => acetyl-CoA (M00307)
